Reactions with no subsystem in Saccharomyces cerevisiae (part 7 of 11)
Subsystem of Saccharomyces_cerevisiae (Yeast-Species-GEMs, yeastGEM), a genome-scale metabolic model of Saccharomyces cerevisiae. It holds 1897 reactions and 414 genes.

1114. IPC synthase (PI (1-16:1, 2-18:1) ceramide-2 (C24)), EC 2.-.-.-
   ceramide-2 (C24) [Golgi] + 1-phosphatidyl-1D-myo-inositol (1-16:1, 2-18:1) [Golgi membrane] => inositol-P-ceramide B (C24) [Golgi] + diglyceride (1-16:1, 2-18:1) [Golgi membrane]
   Genes: KEI1 [YDR367W] and AUR1 [YKL004W]

1115. IPC synthase (PI (1-16:1, 2-18:1) ceramide-2 (C26)), EC 2.-.-.-
   ceramide-2 (C26) [Golgi] + 1-phosphatidyl-1D-myo-inositol (1-16:1, 2-18:1) [Golgi membrane] => inositol-P-ceramide B (C26) [Golgi] + diglyceride (1-16:1, 2-18:1) [Golgi membrane]
   Genes: KEI1 [YDR367W] and AUR1 [YKL004W]

1116. IPC synthase (PI (1-16:1, 2-18:1) ceramide-4 (C24)), EC 2.-.-.-
   ceramide-4 (C24) [Golgi] + 1-phosphatidyl-1D-myo-inositol (1-16:1, 2-18:1) [Golgi membrane] => inositol-P-ceramide D (C24) [Golgi] + diglyceride (1-16:1, 2-18:1) [Golgi membrane]
   Genes: KEI1 [YDR367W] and AUR1 [YKL004W]

1117. IPC synthase (PI (1-16:1, 2-18:1) ceramide-4 (C26)), EC 2.-.-.-
   ceramide-4 (C26) [Golgi] + 1-phosphatidyl-1D-myo-inositol (1-16:1, 2-18:1) [Golgi membrane] => inositol-P-ceramide D (C26) [Golgi] + diglyceride (1-16:1, 2-18:1) [Golgi membrane]
   Genes: KEI1 [YDR367W] and AUR1 [YKL004W]

1118. 1-phosphatidyl-1D-myo-inositol (1-16:1, 2-18:1) transport, ER membrane-vacuolar membrane
   1-phosphatidyl-1D-myo-inositol (1-16:1, 2-18:1) [endoplasmic reticulum membrane] <=> 1-phosphatidyl-1D-myo-inositol (1-16:1, 2-18:1) [vacuolar membrane]

1119. 1-phosphatidyl-1D-myo-inositol (1-16:1, 2-18:1) transport, ER membrane-cell envelope
   1-phosphatidyl-1D-myo-inositol (1-16:1, 2-18:1) [endoplasmic reticulum membrane] <=> 1-phosphatidyl-1D-myo-inositol (1-16:1, 2-18:1) [cell envelope]

1120. 1-phosphatidyl-1D-myo-inositol (1-16:1, 2-18:1) transport, ER membrane-nucleus
   1-phosphatidyl-1D-myo-inositol (1-16:1, 2-18:1) [endoplasmic reticulum membrane] <=> 1-phosphatidyl-1D-myo-inositol (1-16:1, 2-18:1) [nucleus]

1121. 1-phosphatidyl-1D-myo-inositol (1-18:1, 2-18:1) transport, cytoplasm-ER membrane
   1-phosphatidyl-1D-myo-inositol (1-18:1, 2-18:1) [cytoplasm] <=> 1-phosphatidyl-1D-myo-inositol (1-18:1, 2-18:1) [endoplasmic reticulum membrane]

1122. 1-phosphatidyl-1D-myo-inositol (1-18:1, 2-18:1) transport, ER membrane-Golgi membrane
   1-phosphatidyl-1D-myo-inositol (1-18:1, 2-18:1) [endoplasmic reticulum membrane] <=> 1-phosphatidyl-1D-myo-inositol (1-18:1, 2-18:1) [Golgi membrane]

1123. IPC synthase (PI (1-18:1, 2-18:1) ceramide-1 (C24)), EC 2.-.-.-
   ceramide-1 (C24) [Golgi] + 1-phosphatidyl-1D-myo-inositol (1-18:1, 2-18:1) [Golgi membrane] => inositol-P-ceramide A (C24) [Golgi] + diglyceride (1-18:1, 2-18:1) [Golgi membrane]
   Genes: KEI1 [YDR367W] and AUR1 [YKL004W]

1124. IPC synthase (PI (1-18:1, 2-18:1) ceramide-1 (C26)), EC 2.-.-.-
   ceramide-1 (C26) [Golgi] + 1-phosphatidyl-1D-myo-inositol (1-18:1, 2-18:1) [Golgi membrane] => inositol-P-ceramide A (C26) [Golgi] + diglyceride (1-18:1, 2-18:1) [Golgi membrane]
   Genes: KEI1 [YDR367W] and AUR1 [YKL004W]

1125. IPC synthase (PI (1-18:1, 2-18:1) ceramide-2 (C24)), EC 2.-.-.-
   ceramide-2 (C24) [Golgi] + 1-phosphatidyl-1D-myo-inositol (1-18:1, 2-18:1) [Golgi membrane] => inositol-P-ceramide B (C24) [Golgi] + diglyceride (1-18:1, 2-18:1) [Golgi membrane]
   Genes: KEI1 [YDR367W] and AUR1 [YKL004W]

1126. IPC synthase (PI (1-18:1, 2-18:1) ceramide-2 (C26)), EC 2.-.-.-
   ceramide-2 (C26) [Golgi] + 1-phosphatidyl-1D-myo-inositol (1-18:1, 2-18:1) [Golgi membrane] => inositol-P-ceramide B (C26) [Golgi] + diglyceride (1-18:1, 2-18:1) [Golgi membrane]
   Genes: KEI1 [YDR367W] and AUR1 [YKL004W]

1127. IPC synthase (PI (1-18:1, 2-18:1) ceramide-4 (C24)), EC 2.-.-.-
   ceramide-4 (C24) [Golgi] + 1-phosphatidyl-1D-myo-inositol (1-18:1, 2-18:1) [Golgi membrane] => inositol-P-ceramide D (C24) [Golgi] + diglyceride (1-18:1, 2-18:1) [Golgi membrane]
   Genes: KEI1 [YDR367W] and AUR1 [YKL004W]

1128. IPC synthase (PI (1-18:1, 2-18:1) ceramide-4 (C26)), EC 2.-.-.-
   ceramide-4 (C26) [Golgi] + 1-phosphatidyl-1D-myo-inositol (1-18:1, 2-18:1) [Golgi membrane] => inositol-P-ceramide D (C26) [Golgi] + diglyceride (1-18:1, 2-18:1) [Golgi membrane]
   Genes: KEI1 [YDR367W] and AUR1 [YKL004W]

1129. 1-phosphatidyl-1D-myo-inositol (1-18:1, 2-18:1) transport, ER membrane-vacuolar membrane
   1-phosphatidyl-1D-myo-inositol (1-18:1, 2-18:1) [endoplasmic reticulum membrane] <=> 1-phosphatidyl-1D-myo-inositol (1-18:1, 2-18:1) [vacuolar membrane]

1130. 1-phosphatidyl-1D-myo-inositol (1-18:1, 2-18:1) transport, ER membrane-cell envelope
   1-phosphatidyl-1D-myo-inositol (1-18:1, 2-18:1) [endoplasmic reticulum membrane] <=> 1-phosphatidyl-1D-myo-inositol (1-18:1, 2-18:1) [cell envelope]

1131. 1-phosphatidyl-1D-myo-inositol (1-18:1, 2-18:1) transport, ER membrane-nucleus
   1-phosphatidyl-1D-myo-inositol (1-18:1, 2-18:1) [endoplasmic reticulum membrane] <=> 1-phosphatidyl-1D-myo-inositol (1-18:1, 2-18:1) [nucleus]

1132. lauroyl-CoA transport, cytoplasm-lipid particle
   lauroyl-CoA [cytoplasm] <=> lauroyl-CoA [lipid particle]

1133. myristoyl-CoA transport, cytoplasm-lipid particle
   myristoyl-CoA [cytoplasm] <=> myristoyl-CoA [lipid particle]

1134. palmitoyl-CoA transport, cytoplasm-lipid particle
   palmitoyl-CoA [cytoplasm] <=> palmitoyl-CoA [lipid particle]

1135. palmitoleoyl-CoA transport, cytoplasm-lipid particle
   palmitoleoyl-CoA(4-) [cytoplasm] <=> palmitoleoyl-CoA(4-) [lipid particle]

1136. stearoyl-CoA transport, cytoplasm-lipid particle
   stearoyl-CoA [cytoplasm] <=> stearoyl-CoA [lipid particle]

1137. oleoyl-CoA transport, cytoplasm-lipid particle
   oleoyl-CoA [cytoplasm] <=> oleoyl-CoA [lipid particle]

1138. glycerol 3-phosphate transport, cytoplasm-lipid particle
   glycerol 3-phosphate [cytoplasm] <=> glycerol 3-phosphate [lipid particle]

1139. NADPH transport, cytoplasm-lipid particle
   NADPH [cytoplasm] <=> NADPH [lipid particle]

1140. ATP transport, cytoplasm-lipid particle
   ATP [cytoplasm] <=> ATP [lipid particle]

1141. AMP transport, cytoplasm-lipid particle
   AMP [cytoplasm] <=> AMP [lipid particle]

1142. diphosphate transport, cytoplasm-lipid particle
   diphosphate [cytoplasm] <=> diphosphate [lipid particle]

1143. H2O transport, cytoplasm-lipid particle
   H2O [cytoplasm] <=> H2O [lipid particle]

1144. glycerol transport, lipid particle-cytoplasm
   glycerol [lipid particle] <=> glycerol [cytoplasm]

1145. glycerol transport via channel
   glycerol [cytoplasm] => glycerol [extracellular]
   Genes: AQY3 [YFL054C] or FPS1 [YLL043W]

1146. glycerol transport
   glycerol [extracellular] + H+ [extracellular] => glycerol [cytoplasm] + H+ [cytoplasm]
   Genes: STL1 [YDR536W] or GUP1 [YGL084C] or GUP2 [YPL189W]

1147. ATP transport, cytoplasm-cell envelope
   ATP [cytoplasm] <=> ATP [cell envelope]

1148. ADP transport, cytoplasm-cell envelope
   ADP [cytoplasm] <=> ADP [cell envelope]

1149. H+ transport, cytoplasm-cell envelope
   H+ [cytoplasm] <=> H+ [cell envelope]

1150. H2O transport, cytoplasm-cell envelope
   H2O [cytoplasm] <=> H2O [cell envelope]
   Genes: AQY2 [YLL052C] or YLL053C or AQY1 [YPR192W]

1151. phosphate transport, cytoplasm-cell envelope
   phosphate [cytoplasm] <=> phosphate [cell envelope]
   Genes: PHO87 [YCR037C] or PHO90 [YJL198W] or PHO84 [YML123C]

1152. icosanoyl-CoA transport, cell envelope-cytoplasm
   icosanoyl-CoA [cell envelope] <=> icosanoyl-CoA [cytoplasm]

1153. icosanoyl-CoA transport, cytoplasm-ER membrane
   icosanoyl-CoA [cytoplasm] <=> icosanoyl-CoA [endoplasmic reticulum membrane]

1154. tetracosanoyl-CoA transport, cell envelope-cytoplasm
   tetracosanoyl-CoA [cell envelope] <=> tetracosanoyl-CoA [cytoplasm]

1155. tetracosanoyl-CoA transport
   tetracosanoyl-CoA [cytoplasm] <=> tetracosanoyl-CoA [endoplasmic reticulum]

1156. tetracosanoyl-CoA transport, cytoplasm-ER membrane
   tetracosanoyl-CoA [cytoplasm] <=> tetracosanoyl-CoA [endoplasmic reticulum membrane]

1157. fatty-acid--CoA ligase (lignoceric acid), ER membrane
   CoA + ATP + lignoceric acid <=> tetracosanoyl-CoA + AMP + diphosphate  (endoplasmic reticulum membrane)
   Genes: FAT1 [YBR041W]

1158. tetracosanoyl-CoA transport, lipid particle-cytoplasm
   tetracosanoyl-CoA [lipid particle] <=> tetracosanoyl-CoA [cytoplasm]

1159. hexacosanoyl-CoA transport, cell envelope-cytoplasm
   hexacosanoyl-CoA [cell envelope] <=> hexacosanoyl-CoA [cytoplasm]

1160. hexacosanoyl-CoA transport
   hexacosanoyl-CoA [cytoplasm] <=> hexacosanoyl-CoA [endoplasmic reticulum]

1161. hexacosanoyl-CoA transport, cytoplasm-ER membrane
   hexacosanoyl-CoA [cytoplasm] <=> hexacosanoyl-CoA [endoplasmic reticulum membrane]

1162. fatty-acid--CoA ligase (cerotic acid), ER membrane
   CoA + ATP + cerotic acid <=> hexacosanoyl-CoA + AMP + diphosphate  (endoplasmic reticulum membrane)
   Genes: FAT1 [YBR041W]

1163. hexacosanoyl-CoA transport, lipid particle-cytoplasm
   hexacosanoyl-CoA [lipid particle] <=> hexacosanoyl-CoA [cytoplasm]

1164. 1-phosphatidyl-1D-myo-inositol 4,5-bisphosphate (1-16:0, 2-16:1) transport, cell envelope-cytoplasm
   1-phosphatidyl-1D-myo-inositol 4,5-bisphosphate (1-16:0, 2-16:1) [cell envelope] <=> 1-phosphatidyl-1D-myo-inositol 4,5-bisphosphate (1-16:0, 2-16:1) [cytoplasm]

1165. 1-phosphatidyl-1D-myo-inositol 4,5-bisphosphate (1-16:0, 2-16:1) transport, nucleus-cytoplasm
   1-phosphatidyl-1D-myo-inositol 4,5-bisphosphate (1-16:0, 2-16:1) [nucleus] <=> 1-phosphatidyl-1D-myo-inositol 4,5-bisphosphate (1-16:0, 2-16:1) [cytoplasm]

1166. 1-phosphatidyl-1D-myo-inositol 4,5-bisphosphate (1-16:1, 2-16:1) transport, cell envelope-cytoplasm
   1-phosphatidyl-1D-myo-inositol 4,5-bisphosphate (1-16:1, 2-16:1) [cell envelope] <=> 1-phosphatidyl-1D-myo-inositol 4,5-bisphosphate (1-16:1, 2-16:1) [cytoplasm]

1167. 1-phosphatidyl-1D-myo-inositol 4,5-bisphosphate (1-16:1, 2-16:1) transport, nucleus-cytoplasm
   1-phosphatidyl-1D-myo-inositol 4,5-bisphosphate (1-16:1, 2-16:1) [nucleus] <=> 1-phosphatidyl-1D-myo-inositol 4,5-bisphosphate (1-16:1, 2-16:1) [cytoplasm]

1168. 1-phosphatidyl-1D-myo-inositol 4,5-bisphosphate (1-18:0, 2-16:1) transport, cell envelope-cytoplasm
   1-phosphatidyl-1D-myo-inositol 4,5-bisphosphate (1-18:0, 2-16:1) [cell envelope] <=> 1-phosphatidyl-1D-myo-inositol 4,5-bisphosphate (1-18:0, 2-16:1) [cytoplasm]

1169. 1-phosphatidyl-1D-myo-inositol 4,5-bisphosphate (1-18:0, 2-16:1) transport, nucleus-cytoplasm
   1-phosphatidyl-1D-myo-inositol 4,5-bisphosphate (1-18:0, 2-16:1) [nucleus] <=> 1-phosphatidyl-1D-myo-inositol 4,5-bisphosphate (1-18:0, 2-16:1) [cytoplasm]

1170. 1-phosphatidyl-1D-myo-inositol 4,5-bisphosphate (1-18:1, 2-16:1) transport, cell envelope-cytoplasm
   1-phosphatidyl-1D-myo-inositol 4,5-bisphosphate (1-18:1, 2-16:1) [cell envelope] <=> 1-phosphatidyl-1D-myo-inositol 4,5-bisphosphate (1-18:1, 2-16:1) [cytoplasm]

1171. 1-phosphatidyl-1D-myo-inositol 4,5-bisphosphate (1-18:1, 2-16:1) transport, nucleus-cytoplasm
   1-phosphatidyl-1D-myo-inositol 4,5-bisphosphate (1-18:1, 2-16:1) [nucleus] <=> 1-phosphatidyl-1D-myo-inositol 4,5-bisphosphate (1-18:1, 2-16:1) [cytoplasm]

1172. 1-phosphatidyl-1D-myo-inositol 4,5-bisphosphate (1-16:0, 2-18:1) transport, cell envelope-cytoplasm
   1-phosphatidyl-1D-myo-inositol 4,5-bisphosphate (1-16:0, 2-18:1) [cell envelope] <=> 1-phosphatidyl-1D-myo-inositol 4,5-bisphosphate (1-16:0, 2-18:1) [cytoplasm]

1173. 1-phosphatidyl-1D-myo-inositol 4,5-bisphosphate (1-16:0, 2-18:1) transport, nucleus-cytoplasm
   1-phosphatidyl-1D-myo-inositol 4,5-bisphosphate (1-16:0, 2-18:1) [nucleus] <=> 1-phosphatidyl-1D-myo-inositol 4,5-bisphosphate (1-16:0, 2-18:1) [cytoplasm]

1174. 1-phosphatidyl-1D-myo-inositol 4,5-bisphosphate (1-16:1, 2-18:1) transport, cell envelope-cytoplasm
   1-phosphatidyl-1D-myo-inositol 4,5-bisphosphate (1-16:1, 2-18:1) [cell envelope] <=> 1-phosphatidyl-1D-myo-inositol 4,5-bisphosphate (1-16:1, 2-18:1) [cytoplasm]

1175. 1-phosphatidyl-1D-myo-inositol 4,5-bisphosphate (1-16:1, 2-18:1) transport, nucleus-cytoplasm
   1-phosphatidyl-1D-myo-inositol 4,5-bisphosphate (1-16:1, 2-18:1) [nucleus] <=> 1-phosphatidyl-1D-myo-inositol 4,5-bisphosphate (1-16:1, 2-18:1) [cytoplasm]

1176. 1-phosphatidyl-1D-myo-inositol 4,5-bisphosphate (1-18:0, 2-18:1) transport, cell envelope-cytoplasm
   1-phosphatidyl-1D-myo-inositol 4,5-bisphosphate (1-18:0, 2-18:1) [cell envelope] <=> 1-phosphatidyl-1D-myo-inositol 4,5-bisphosphate (1-18:0, 2-18:1) [cytoplasm]

1177. 1-phosphatidyl-1D-myo-inositol 4,5-bisphosphate (1-18:0, 2-18:1) transport, nucleus-cytoplasm
   1-phosphatidyl-1D-myo-inositol 4,5-bisphosphate (1-18:0, 2-18:1) [nucleus] <=> 1-phosphatidyl-1D-myo-inositol 4,5-bisphosphate (1-18:0, 2-18:1) [cytoplasm]

1178. 1-phosphatidyl-1D-myo-inositol 4,5-bisphosphate (1-18:1, 2-18:1) transport, cell envelope-cytoplasm
   1-phosphatidyl-1D-myo-inositol 4,5-bisphosphate (1-18:1, 2-18:1) [cell envelope] <=> 1-phosphatidyl-1D-myo-inositol 4,5-bisphosphate (1-18:1, 2-18:1) [cytoplasm]

1179. 1-phosphatidyl-1D-myo-inositol 4,5-bisphosphate (1-18:1, 2-18:1) transport, nucleus-cytoplasm
   1-phosphatidyl-1D-myo-inositol 4,5-bisphosphate (1-18:1, 2-18:1) [nucleus] <=> 1-phosphatidyl-1D-myo-inositol 4,5-bisphosphate (1-18:1, 2-18:1) [cytoplasm]

1180. 1-phosphatidyl-1D-myo-inositol 4-phosphate (1-16:0, 2-16:1) transport, cell envelope-cytoplasm
   1-phosphatidyl-1D-myo-inositol 4-phosphate (1-16:0, 2-16:1) [cell envelope] <=> 1-phosphatidyl-1D-myo-inositol 4-phosphate (1-16:0, 2-16:1) [cytoplasm]

1181. 1-phosphatidyl-1D-myo-inositol 4-phosphate (1-16:1, 2-16:1) transport, cell envelope-cytoplasm
   1-phosphatidyl-1D-myo-inositol 4-phosphate (1-16:1, 2-16:1) [cell envelope] <=> 1-phosphatidyl-1D-myo-inositol 4-phosphate (1-16:1, 2-16:1) [cytoplasm]

1182. 1-phosphatidyl-1D-myo-inositol 4-phosphate (1-18:0, 2-16:1) transport, cell envelope-cytoplasm
   1-phosphatidyl-1D-myo-inositol 4-phosphate (1-18:0, 2-16:1) [cell envelope] <=> 1-phosphatidyl-1D-myo-inositol 4-phosphate (1-18:0, 2-16:1) [cytoplasm]

1183. 1-phosphatidyl-1D-myo-inositol 4-phosphate (1-18:1, 2-16:1) transport, cell envelope-cytoplasm
   1-phosphatidyl-1D-myo-inositol 4-phosphate (1-18:1, 2-16:1) [cell envelope] <=> 1-phosphatidyl-1D-myo-inositol 4-phosphate (1-18:1, 2-16:1) [cytoplasm]

1184. 1-phosphatidyl-1D-myo-inositol 4-phosphate (1-16:0, 2-18:1) transport, cell envelope-cytoplasm
   1-phosphatidyl-1D-myo-inositol 4-phosphate (1-16:0, 2-18:1) [cell envelope] <=> 1-phosphatidyl-1D-myo-inositol 4-phosphate (1-16:0, 2-18:1) [cytoplasm]

1185. 1-phosphatidyl-1D-myo-inositol 4-phosphate (1-16:1, 2-18:1) transport, cell envelope-cytoplasm
   1-phosphatidyl-1D-myo-inositol 4-phosphate (1-16:1, 2-18:1) [cell envelope] <=> 1-phosphatidyl-1D-myo-inositol 4-phosphate (1-16:1, 2-18:1) [cytoplasm]

1186. 1-phosphatidyl-1D-myo-inositol 4-phosphate (1-18:0, 2-18:1) transport, cell envelope-cytoplasm
   1-phosphatidyl-1D-myo-inositol 4-phosphate (1-18:0, 2-18:1) [cell envelope] <=> 1-phosphatidyl-1D-myo-inositol 4-phosphate (1-18:0, 2-18:1) [cytoplasm]

1187. 1-phosphatidyl-1D-myo-inositol 4-phosphate (1-18:1, 2-18:1) transport, cell envelope-cytoplasm
   1-phosphatidyl-1D-myo-inositol 4-phosphate (1-18:1, 2-18:1) [cell envelope] <=> 1-phosphatidyl-1D-myo-inositol 4-phosphate (1-18:1, 2-18:1) [cytoplasm]

1188. diglyceride (1-16:0, 2-16:1) transport, nucleus-cytoplasm
   diglyceride (1-16:0, 2-16:1) [nucleus] <=> diglyceride (1-16:0, 2-16:1) [cytoplasm]

1189. diglyceride (1-16:0, 2-16:1) transport, cytoplasm-ER membrane
   diglyceride (1-16:0, 2-16:1) [cytoplasm] <=> diglyceride (1-16:0, 2-16:1) [endoplasmic reticulum membrane]

1190. diglyceride (1-16:0, 2-16:1) [endoplasmic reticulum membrane] SLIME rxn
   diglyceride (1-16:0, 2-16:1) [endoplasmic reticulum membrane] => 0.568922 diglyceride backbone [endoplasmic reticulum membrane] + 0.256429 C16:0 chain [cytoplasm] + 0.254413 C16:1 chain [cytoplasm]
   Note: NOTES: pseudo-reaction part of the SLIMEr formalism (PR #112); units in mg/gDWh

1191. diglyceride transport
   diglyceride backbone [endoplasmic reticulum membrane] => diglyceride backbone [cytoplasm]
   Note: NOTES: pseudo-reaction part of the SLIMEr formalism (PR #112); units in mg/gDWh

1192. diglyceride (1-16:0, 2-16:1) transport, cytoplasm-lipid particle
   diglyceride (1-16:0, 2-16:1) [cytoplasm] <=> diglyceride (1-16:0, 2-16:1) [lipid particle]

1193. diglyceride (1-16:0, 2-16:1) transport, mitochondrial membrane-cytoplasm
   diglyceride (1-16:0, 2-16:1) [mitochondrial membrane] <=> diglyceride (1-16:0, 2-16:1) [cytoplasm]

1194. diglyceride (1-16:1, 2-16:1) transport, nucleus-cytoplasm
   diglyceride (1-16:1, 2-16:1) [nucleus] <=> diglyceride (1-16:1, 2-16:1) [cytoplasm]

1195. diglyceride (1-16:1, 2-16:1) transport, cytoplasm-ER membrane
   diglyceride (1-16:1, 2-16:1) [cytoplasm] <=> diglyceride (1-16:1, 2-16:1) [endoplasmic reticulum membrane]

1196. diglyceride (1-16:1, 2-16:1) [endoplasmic reticulum membrane] SLIME rxn
   diglyceride (1-16:1, 2-16:1) [endoplasmic reticulum membrane] => 0.56489 diglyceride backbone [endoplasmic reticulum membrane] + 0.508826 C16:1 chain [cytoplasm]
   Note: NOTES: pseudo-reaction part of the SLIMEr formalism (PR #112); units in mg/gDWh

1197. diglyceride (1-16:1, 2-16:1) transport, cytoplasm-lipid particle
   diglyceride (1-16:1, 2-16:1) [cytoplasm] <=> diglyceride (1-16:1, 2-16:1) [lipid particle]

1198. diglyceride (1-16:1, 2-16:1) transport, mitochondrial membrane-cytoplasm
   diglyceride (1-16:1, 2-16:1) [mitochondrial membrane] <=> diglyceride (1-16:1, 2-16:1) [cytoplasm]

1199. diglyceride (1-18:0, 2-16:1) transport, nucleus-cytoplasm
   diglyceride (1-18:0, 2-16:1) [nucleus] <=> diglyceride (1-18:0, 2-16:1) [cytoplasm]

1200. diglyceride (1-18:0, 2-16:1) transport, cytoplasm-ER membrane
   diglyceride (1-18:0, 2-16:1) [cytoplasm] <=> diglyceride (1-18:0, 2-16:1) [endoplasmic reticulum membrane]

1201. diglyceride (1-18:0, 2-16:1) [endoplasmic reticulum membrane] SLIME rxn
   diglyceride (1-18:0, 2-16:1) [endoplasmic reticulum membrane] => 0.59496 diglyceride backbone [endoplasmic reticulum membrane] + 0.254413 C16:1 chain [cytoplasm] + 0.284483 C18:0 chain [cytoplasm]
   Note: NOTES: pseudo-reaction part of the SLIMEr formalism (PR #112); units in mg/gDWh

1202. diglyceride (1-18:0, 2-16:1) transport, cytoplasm-lipid particle
   diglyceride (1-18:0, 2-16:1) [cytoplasm] <=> diglyceride (1-18:0, 2-16:1) [lipid particle]

1203. diglyceride (1-18:0, 2-16:1) transport, mitochondrial membrane-cytoplasm
   diglyceride (1-18:0, 2-16:1) [mitochondrial membrane] <=> diglyceride (1-18:0, 2-16:1) [cytoplasm]

1204. diglyceride (1-18:1, 2-16:1) transport, nucleus-cytoplasm
   diglyceride (1-18:1, 2-16:1) [nucleus] <=> diglyceride (1-18:1, 2-16:1) [cytoplasm]

1205. diglyceride (1-18:1, 2-16:1) transport, cytoplasm-ER membrane
   diglyceride (1-18:1, 2-16:1) [cytoplasm] <=> diglyceride (1-18:1, 2-16:1) [endoplasmic reticulum membrane]

1206. diglyceride (1-18:1, 2-16:1) [endoplasmic reticulum membrane] SLIME rxn
   diglyceride (1-18:1, 2-16:1) [endoplasmic reticulum membrane] => 0.592944 diglyceride backbone [endoplasmic reticulum membrane] + 0.254413 C16:1 chain [cytoplasm] + 0.282467 C18:1 chain [cytoplasm]
   Note: NOTES: pseudo-reaction part of the SLIMEr formalism (PR #112); units in mg/gDWh

1207. diglyceride (1-18:1, 2-16:1) transport, cytoplasm-lipid particle
   diglyceride (1-18:1, 2-16:1) [cytoplasm] <=> diglyceride (1-18:1, 2-16:1) [lipid particle]

1208. diglyceride (1-18:1, 2-16:1) transport, mitochondrial membrane-cytoplasm
   diglyceride (1-18:1, 2-16:1) [mitochondrial membrane] <=> diglyceride (1-18:1, 2-16:1) [cytoplasm]

1209. diglyceride (1-16:0, 2-18:1) transport, nucleus-cytoplasm
   diglyceride (1-16:0, 2-18:1) [nucleus] <=> diglyceride (1-16:0, 2-18:1) [cytoplasm]

1210. diglyceride (1-16:0, 2-18:1) transport, cytoplasm-ER membrane
   diglyceride (1-16:0, 2-18:1) [cytoplasm] <=> diglyceride (1-16:0, 2-18:1) [endoplasmic reticulum membrane]

1211. diglyceride (1-16:0, 2-18:1) [endoplasmic reticulum membrane] SLIME rxn
   diglyceride (1-16:0, 2-18:1) [endoplasmic reticulum membrane] => 0.59496 diglyceride backbone [endoplasmic reticulum membrane] + 0.256429 C16:0 chain [cytoplasm] + 0.282467 C18:1 chain [cytoplasm]
   Note: NOTES: pseudo-reaction part of the SLIMEr formalism (PR #112); units in mg/gDWh

1212. diglyceride (1-16:0, 2-18:1) transport, cytoplasm-lipid particle
   diglyceride (1-16:0, 2-18:1) [cytoplasm] <=> diglyceride (1-16:0, 2-18:1) [lipid particle]

1213. diglyceride (1-16:0, 2-18:1) transport, mitochondrial membrane-cytoplasm
   diglyceride (1-16:0, 2-18:1) [mitochondrial membrane] <=> diglyceride (1-16:0, 2-18:1) [cytoplasm]

1214. diglyceride (1-16:1, 2-18:1) transport, nucleus-cytoplasm
   diglyceride (1-16:1, 2-18:1) [nucleus] <=> diglyceride (1-16:1, 2-18:1) [cytoplasm]

1215. diglyceride (1-16:1, 2-18:1) transport, cytoplasm-ER membrane
   diglyceride (1-16:1, 2-18:1) [cytoplasm] <=> diglyceride (1-16:1, 2-18:1) [endoplasmic reticulum membrane]

1216. diglyceride (1-16:1, 2-18:1) [endoplasmic reticulum membrane] SLIME rxn
   diglyceride (1-16:1, 2-18:1) [endoplasmic reticulum membrane] => 0.592944 diglyceride backbone [endoplasmic reticulum membrane] + 0.254413 C16:1 chain [cytoplasm] + 0.282467 C18:1 chain [cytoplasm]
   Note: NOTES: pseudo-reaction part of the SLIMEr formalism (PR #112); units in mg/gDWh

1217. diglyceride (1-16:1, 2-18:1) transport, cytoplasm-lipid particle
   diglyceride (1-16:1, 2-18:1) [cytoplasm] <=> diglyceride (1-16:1, 2-18:1) [lipid particle]

1218. diglyceride (1-16:1, 2-18:1) transport, mitochondrial membrane-cytoplasm
   diglyceride (1-16:1, 2-18:1) [mitochondrial membrane] <=> diglyceride (1-16:1, 2-18:1) [cytoplasm]

1219. diglyceride (1-18:0, 2-18:1) transport, nucleus-cytoplasm
   diglyceride (1-18:0, 2-18:1) [nucleus] <=> diglyceride (1-18:0, 2-18:1) [cytoplasm]

1220. diglyceride (1-18:0, 2-18:1) transport, cytoplasm-ER membrane
   diglyceride (1-18:0, 2-18:1) [cytoplasm] <=> diglyceride (1-18:0, 2-18:1) [endoplasmic reticulum membrane]

1221. diglyceride (1-18:0, 2-18:1) [endoplasmic reticulum membrane] SLIME rxn
   diglyceride (1-18:0, 2-18:1) [endoplasmic reticulum membrane] => 0.623014 diglyceride backbone [endoplasmic reticulum membrane] + 0.284483 C18:0 chain [cytoplasm] + 0.282467 C18:1 chain [cytoplasm]
   Note: NOTES: pseudo-reaction part of the SLIMEr formalism (PR #112); units in mg/gDWh

1222. diglyceride (1-18:0, 2-18:1) transport, cytoplasm-lipid particle
   diglyceride (1-18:0, 2-18:1) [cytoplasm] <=> diglyceride (1-18:0, 2-18:1) [lipid particle]

1223. diglyceride (1-18:1, 2-18:1) transport, nucleus-cytoplasm
   diglyceride (1-18:1, 2-18:1) [nucleus] <=> diglyceride (1-18:1, 2-18:1) [cytoplasm]

1224. diglyceride (1-18:1, 2-18:1) transport, cytoplasm-ER membrane
   diglyceride (1-18:1, 2-18:1) [cytoplasm] <=> diglyceride (1-18:1, 2-18:1) [endoplasmic reticulum membrane]

1225. diglyceride (1-18:1, 2-18:1) [endoplasmic reticulum membrane] SLIME rxn
   diglyceride (1-18:1, 2-18:1) [endoplasmic reticulum membrane] => 0.620998 diglyceride backbone [endoplasmic reticulum membrane] + 0.564934 C18:1 chain [cytoplasm]
   Note: NOTES: pseudo-reaction part of the SLIMEr formalism (PR #112); units in mg/gDWh

1226. diglyceride (1-18:1, 2-18:1) transport, cytoplasm-lipid particle
   diglyceride (1-18:1, 2-18:1) [cytoplasm] <=> diglyceride (1-18:1, 2-18:1) [lipid particle]

1227. H2O transport, cytoplasm-vacuolar membrane
   H2O [cytoplasm] <=> H2O [vacuolar membrane]

1228. phosphate transport, cytoplasm-vacuolar membrane
   phosphate [cytoplasm] <=> phosphate [vacuolar membrane]
   Genes: PHO91 [YNR013C]

1229. H+ transport, cytoplasm-vacuolar membrane
   H+ [cytoplasm] <=> H+ [vacuolar membrane]

1230. ATP transport, cytoplasm-vacuolar membrane
   ATP [cytoplasm] <=> ATP [vacuolar membrane]

1231. ADP transport, cytoplasm-vacuolar membrane
   ADP [cytoplasm] <=> ADP [vacuolar membrane]

1232. carbon dioxide transport, cytoplasm-vacuolar membrane
   CO2 [cytoplasm] <=> CO2 [vacuolar membrane]

1233. 1-phosphatidyl-1D-myo-inositol 3,5-bisphosphate (1-16:0, 2-16:1) transport, vacuolar membrane-cytoplasm
   1-phosphatidyl-1D-myo-inositol 3,5-bisphosphate (1-16:0, 2-16:1) [vacuolar membrane] <=> 1-phosphatidyl-1D-myo-inositol 3,5-bisphosphate (1-16:0, 2-16:1) [cytoplasm]

1234. 1-phosphatidyl-1D-myo-inositol 3,5-bisphosphate (1-16:1, 2-16:1) transport, vacuolar membrane-cytoplasm
   1-phosphatidyl-1D-myo-inositol 3,5-bisphosphate (1-16:1, 2-16:1) [vacuolar membrane] <=> 1-phosphatidyl-1D-myo-inositol 3,5-bisphosphate (1-16:1, 2-16:1) [cytoplasm]

1235. 1-phosphatidyl-1D-myo-inositol 3,5-bisphosphate (1-18:0, 2-16:1) transport, vacuolar membrane-cytoplasm
   1-phosphatidyl-1D-myo-inositol 3,5-bisphosphate (1-18:0, 2-16:1) [vacuolar membrane] <=> 1-phosphatidyl-1D-myo-inositol 3,5-bisphosphate (1-18:0, 2-16:1) [cytoplasm]

1236. 1-phosphatidyl-1D-myo-inositol 3,5-bisphosphate (1-18:1, 2-16:1) transport, vacuolar membrane-cytoplasm
   1-phosphatidyl-1D-myo-inositol 3,5-bisphosphate (1-18:1, 2-16:1) [vacuolar membrane] <=> 1-phosphatidyl-1D-myo-inositol 3,5-bisphosphate (1-18:1, 2-16:1) [cytoplasm]

1237. 1-phosphatidyl-1D-myo-inositol 3,5-bisphosphate (1-16:0, 2-18:1) transport, vacuolar membrane-cytoplasm
   1-phosphatidyl-1D-myo-inositol 3,5-bisphosphate (1-16:0, 2-18:1) [vacuolar membrane] <=> 1-phosphatidyl-1D-myo-inositol 3,5-bisphosphate (1-16:0, 2-18:1) [cytoplasm]

1238. 1-phosphatidyl-1D-myo-inositol 3,5-bisphosphate (1-16:1, 2-18:1) transport, vacuolar membrane-cytoplasm
   1-phosphatidyl-1D-myo-inositol 3,5-bisphosphate (1-16:1, 2-18:1) [vacuolar membrane] <=> 1-phosphatidyl-1D-myo-inositol 3,5-bisphosphate (1-16:1, 2-18:1) [cytoplasm]

1239. 1-phosphatidyl-1D-myo-inositol 3,5-bisphosphate (1-18:0, 2-18:1) transport, vacuolar membrane-cytoplasm
   1-phosphatidyl-1D-myo-inositol 3,5-bisphosphate (1-18:0, 2-18:1) [vacuolar membrane] <=> 1-phosphatidyl-1D-myo-inositol 3,5-bisphosphate (1-18:0, 2-18:1) [cytoplasm]

1240. 1-phosphatidyl-1D-myo-inositol 3,5-bisphosphate (1-18:1, 2-18:1) transport, vacuolar membrane-cytoplasm
   1-phosphatidyl-1D-myo-inositol 3,5-bisphosphate (1-18:1, 2-18:1) [vacuolar membrane] <=> 1-phosphatidyl-1D-myo-inositol 3,5-bisphosphate (1-18:1, 2-18:1) [cytoplasm]

1241. H2O transport, cytoplasm-Golgi membrane
   H2O [cytoplasm] <=> H2O [Golgi membrane]

1242. phosphate transport, cytoplasm-Golgi membrane
   phosphate [cytoplasm] <=> phosphate [Golgi membrane]

1243. H+ transport, cytoplasm-Golgi membrane
   H+ [cytoplasm] <=> H+ [Golgi membrane]

1244. carbon dioxide transport, cytoplasm-Golgi membrane
   CO2 [cytoplasm] <=> CO2 [Golgi membrane]

1245. ATP transport, cytoplasm-Golgi membrane
   ATP [cytoplasm] <=> ATP [Golgi membrane]

1246. ADP transport, cytoplasm-Golgi membrane
   ADP [cytoplasm] <=> ADP [Golgi membrane]

1247. H2O transport, cytoplasm-mitochondrial membrane
   H2O [cytoplasm] <=> H2O [mitochondrial membrane]

1248. carbon dioxide transport, cytoplasm-mitochondrial membrane
   CO2 [cytoplasm] <=> CO2 [mitochondrial membrane]

1249. palmitoleoyl-CoA transport, cytoplasm-mitochondrial membrane
   palmitoleoyl-CoA(4-) [cytoplasm] <=> palmitoleoyl-CoA(4-) [mitochondrial membrane]

1250. lysoPC acyltransferase (1-16:0, 2-16:1), mitochondrial membrane
   1-acylglycerophosphocholine (16:0) + palmitoleoyl-CoA(4-) => phosphatidylcholine (1-16:0, 2-16:1) + CoA  (mitochondrial membrane)

1251. phosphatidylcholine (1-16:0, 2-16:1) transport, ER membrane-mitochondrial membrane
   phosphatidylcholine (1-16:0, 2-16:1) [endoplasmic reticulum membrane] <=> phosphatidylcholine (1-16:0, 2-16:1) [mitochondrial membrane]

1252. lysoPC acyltransferase (1-16:1, 2-16:1), mitochondrial membrane
   1-acylglycerophosphocholine (16:1) + palmitoleoyl-CoA(4-) => phosphatidylcholine (1-16:1, 2-16:1) + CoA  (mitochondrial membrane)

1253. phosphatidylcholine (1-16:1, 2-16:1) transport, ER membrane-mitochondrial membrane
   phosphatidylcholine (1-16:1, 2-16:1) [endoplasmic reticulum membrane] <=> phosphatidylcholine (1-16:1, 2-16:1) [mitochondrial membrane]

1254. lysoPC acyltransferase (1-18:0, 2-16:1), mitochondrial membrane
   1-acylglycerophosphocholine (18:0) + palmitoleoyl-CoA(4-) => phosphatidylcholine (1-18:0, 2-16:1) + CoA  (mitochondrial membrane)

1255. phosphatidylcholine (1-18:0, 2-16:1) transport, ER membrane-mitochondrial membrane
   phosphatidylcholine (1-18:0, 2-16:1) [endoplasmic reticulum membrane] <=> phosphatidylcholine (1-18:0, 2-16:1) [mitochondrial membrane]

1256. lysoPC acyltransferase (1-18:1, 2-16:1), mitochondrial membrane
   1-acylglycerophosphocholine (18:1) + palmitoleoyl-CoA(4-) => phosphatidylcholine (1-18:1, 2-16:1) + CoA  (mitochondrial membrane)

1257. phosphatidylcholine (1-18:1, 2-16:1) transport, ER membrane-mitochondrial membrane
   phosphatidylcholine (1-18:1, 2-16:1) [endoplasmic reticulum membrane] <=> phosphatidylcholine (1-18:1, 2-16:1) [mitochondrial membrane]

1258. oleoyl-CoA transport, cytoplasm-mitochondrial membrane
   oleoyl-CoA [cytoplasm] <=> oleoyl-CoA [mitochondrial membrane]

1259. lysoPC acyltransferase (1-16:0, 2-18:1), mitochondrial membrane
   1-acylglycerophosphocholine (16:0) + oleoyl-CoA => phosphatidylcholine (1-16:0, 2-18:1) + CoA  (mitochondrial membrane)

1260. phosphatidylcholine (1-16:0, 2-18:1) transport, ER membrane-mitochondrial membrane
   phosphatidylcholine (1-16:0, 2-18:1) [endoplasmic reticulum membrane] <=> phosphatidylcholine (1-16:0, 2-18:1) [mitochondrial membrane]

1261. lysoPC acyltransferase (1-16:1, 2-18:1), mitochondrial membrane
   1-acylglycerophosphocholine (16:1) + oleoyl-CoA => phosphatidylcholine (1-16:1, 2-18:1) + CoA  (mitochondrial membrane)

1262. phosphatidylcholine (1-16:1, 2-18:1) transport, ER membrane-mitochondrial membrane
   phosphatidylcholine (1-16:1, 2-18:1) [endoplasmic reticulum membrane] <=> phosphatidylcholine (1-16:1, 2-18:1) [mitochondrial membrane]

1263. lysoPC acyltransferase (1-18:0, 2-18:1), mitochondrial membrane
   1-acylglycerophosphocholine (18:0) + oleoyl-CoA => phosphatidylcholine (1-18:0, 2-18:1) + CoA  (mitochondrial membrane)

1264. phosphatidylcholine (1-18:0, 2-18:1) transport, ER membrane-mitochondrial membrane
   phosphatidylcholine (1-18:0, 2-18:1) [endoplasmic reticulum membrane] <=> phosphatidylcholine (1-18:0, 2-18:1) [mitochondrial membrane]

1265. lysoPC acyltransferase (1-18:1, 2-18:1), mitochondrial membrane
   1-acylglycerophosphocholine (18:1) + oleoyl-CoA => phosphatidylcholine (1-18:1, 2-18:1) + CoA  (mitochondrial membrane)

1266. phosphatidylcholine (1-18:1, 2-18:1) transport, ER membrane-mitochondrial membrane
   phosphatidylcholine (1-18:1, 2-18:1) [endoplasmic reticulum membrane] <=> phosphatidylcholine (1-18:1, 2-18:1) [mitochondrial membrane]

1267. coenzyme A transport, mitochondrial membrane-cytoplasm
   CoA [mitochondrial membrane] <=> CoA [cytoplasm]
   Genes: LEU5 [YHR002W]

1268. TAG (1-16:0, 2-16:1, 3-16:0) transport, ER membrane-lipid particle
   triglyceride (1-16:0, 2-16:1, 3-16:0) [endoplasmic reticulum membrane] <=> triglyceride (1-16:0, 2-16:1, 3-16:0) [lipid particle]

1269. TAG (1-16:0, 2-16:1, 3-16:1) transport, ER membrane-lipid particle
   triglyceride (1-16:0, 2-16:1, 3-16:1) [endoplasmic reticulum membrane] <=> triglyceride (1-16:0, 2-16:1, 3-16:1) [lipid particle]

1270. TAG (1-16:0, 2-16:1, 3-18:0) transport, ER membrane-lipid particle
   triglyceride (1-16:0, 2-16:1, 3-18:0) [endoplasmic reticulum membrane] <=> triglyceride (1-16:0, 2-16:1, 3-18:0) [lipid particle]

1271. TAG (1-16:0, 2-16:1, 3-18:1) transport, ER membrane-lipid particle
   triglyceride (1-16:0, 2-16:1, 3-18:1) [endoplasmic reticulum membrane] <=> triglyceride (1-16:0, 2-16:1, 3-18:1) [lipid particle]

1272. TAG (1-16:1, 2-16:1, 3-16:0) transport, ER membrane-lipid particle
   triglyceride (1-16:1, 2-16:1, 3-16:0) [endoplasmic reticulum membrane] <=> triglyceride (1-16:1, 2-16:1, 3-16:0) [lipid particle]

1273. TAG (1-16:1, 2-16:1, 3-16:1) transport, ER membrane-lipid particle
   triglyceride (1-16:1, 2-16:1, 3-16:1) [endoplasmic reticulum membrane] <=> triglyceride (1-16:1, 2-16:1, 3-16:1) [lipid particle]

1274. TAG (1-16:1, 2-16:1, 3-18:0) transport, ER membrane-lipid particle
   triglyceride (1-16:1, 2-16:1, 3-18:0) [endoplasmic reticulum membrane] <=> triglyceride (1-16:1, 2-16:1, 3-18:0) [lipid particle]

1275. TAG (1-16:1, 2-16:1, 3-18:1) transport, ER membrane-lipid particle
   triglyceride (1-16:1, 2-16:1, 3-18:1) [endoplasmic reticulum membrane] <=> triglyceride (1-16:1, 2-16:1, 3-18:1) [lipid particle]

1276. TAG (1-18:0, 2-16:1, 3-16:0) transport, ER membrane-lipid particle
   triglyceride (1-18:0, 2-16:1, 3-16:0) [endoplasmic reticulum membrane] <=> triglyceride (1-18:0, 2-16:1, 3-16:0) [lipid particle]

1277. TAG (1-18:0, 2-16:1, 3-16:1) transport, ER membrane-lipid particle
   triglyceride (1-18:0, 2-16:1, 3-16:1) [endoplasmic reticulum membrane] <=> triglyceride (1-18:0, 2-16:1, 3-16:1) [lipid particle]

1278. TAG (1-18:0, 2-16:1, 3-18:0) transport, ER membrane-lipid particle
   triglyceride (1-18:0, 2-16:1, 3-18:0) [endoplasmic reticulum membrane] <=> triglyceride (1-18:0, 2-16:1, 3-18:0) [lipid particle]

1279. TAG (1-18:0, 2-16:1, 3-18:1) transport, ER membrane-lipid particle
   triglyceride (1-18:0, 2-16:1, 3-18:1) [endoplasmic reticulum membrane] <=> triglyceride (1-18:0, 2-16:1, 3-18:1) [lipid particle]

1280. TAG (1-18:1, 2-16:1, 3-16:0) transport, ER membrane-lipid particle
   triglyceride (1-18:1, 2-16:1, 3-16:0) [endoplasmic reticulum membrane] <=> triglyceride (1-18:1, 2-16:1, 3-16:0) [lipid particle]

1281. TAG (1-18:1, 2-16:1, 3-16:1) transport, ER membrane-lipid particle
   triglyceride (1-18:1, 2-16:1, 3-16:1) [endoplasmic reticulum membrane] <=> triglyceride (1-18:1, 2-16:1, 3-16:1) [lipid particle]

1282. TAG (1-18:1, 2-16:1, 3-18:0) transport, ER membrane-lipid particle
   triglyceride (1-18:1, 2-16:1, 3-18:0) [endoplasmic reticulum membrane] <=> triglyceride (1-18:1, 2-16:1, 3-18:0) [lipid particle]

1283. TAG (1-18:1, 2-16:1, 3-18:1) transport, ER membrane-lipid particle
   triglyceride (1-18:1, 2-16:1, 3-18:1) [endoplasmic reticulum membrane] <=> triglyceride (1-18:1, 2-16:1, 3-18:1) [lipid particle]

1284. TAG (1-16:0, 2-18:1, 3-16:0) transport, ER membrane-lipid particle
   triglyceride (1-16:0, 2-18:1, 3-16:0) [endoplasmic reticulum membrane] <=> triglyceride (1-16:0, 2-18:1, 3-16:0) [lipid particle]

1285. TAG (1-16:0, 2-18:1, 3-16:1) transport, ER membrane-lipid particle
   triglyceride (1-16:0, 2-18:1, 3-16:1) [endoplasmic reticulum membrane] <=> triglyceride (1-16:0, 2-18:1, 3-16:1) [lipid particle]

1286. TAG (1-16:0, 2-18:1, 3-18:0) transport, ER membrane-lipid particle
   triglyceride (1-16:0, 2-18:1, 3-18:0) [endoplasmic reticulum membrane] <=> triglyceride (1-16:0, 2-18:1, 3-18:0) [lipid particle]

1287. TAG (1-16:0, 2-18:1, 3-18:1) transport, ER membrane-lipid particle
   triglyceride (1-16:0, 2-18:1, 3-18:1) [endoplasmic reticulum membrane] <=> triglyceride (1-16:0, 2-18:1, 3-18:1) [lipid particle]

1288. TAG (1-16:1, 2-18:1, 3-16:0) transport, ER membrane-lipid particle
   triglyceride (1-16:1, 2-18:1, 3-16:0) [endoplasmic reticulum membrane] <=> triglyceride (1-16:1, 2-18:1, 3-16:0) [lipid particle]

1289. TAG (1-16:1, 2-18:1, 3-16:1) transport, ER membrane-lipid particle
   triglyceride (1-16:1, 2-18:1, 3-16:1) [endoplasmic reticulum membrane] <=> triglyceride (1-16:1, 2-18:1, 3-16:1) [lipid particle]

1290. TAG (1-16:1, 2-18:1, 3-18:0) transport, ER membrane-lipid particle
   triglyceride (1-16:1, 2-18:1, 3-18:0) [endoplasmic reticulum membrane] <=> triglyceride (1-16:1, 2-18:1, 3-18:0) [lipid particle]

1291. TAG (1-16:1, 2-18:1, 3-18:1) transport, ER membrane-lipid particle
   triglyceride (1-16:1, 2-18:1, 3-18:1) [endoplasmic reticulum membrane] <=> triglyceride (1-16:1, 2-18:1, 3-18:1) [lipid particle]

1292. TAG (1-18:0, 2-18:1, 3-16:0) transport, ER membrane-lipid particle
   triglyceride (1-18:0, 2-18:1, 3-16:0) [endoplasmic reticulum membrane] <=> triglyceride (1-18:0, 2-18:1, 3-16:0) [lipid particle]

1293. TAG (1-18:0, 2-18:1, 3-16:1) transport, ER membrane-lipid particle
   triglyceride (1-18:0, 2-18:1, 3-16:1) [endoplasmic reticulum membrane] <=> triglyceride (1-18:0, 2-18:1, 3-16:1) [lipid particle]

1294. TAG (1-18:0, 2-18:1, 3-18:0) transport, ER membrane-lipid particle
   triglyceride (1-18:0, 2-18:1, 3-18:0) [endoplasmic reticulum membrane] <=> triglyceride (1-18:0, 2-18:1, 3-18:0) [lipid particle]

1295. TAG (1-18:0, 2-18:1, 3-18:1) transport, ER membrane-lipid particle
   triglyceride (1-18:0, 2-18:1, 3-18:1) [endoplasmic reticulum membrane] <=> triglyceride (1-18:0, 2-18:1, 3-18:1) [lipid particle]

1296. TAG (1-18:1, 2-18:1, 3-16:0) transport, ER membrane-lipid particle
   triglyceride (1-18:1, 2-18:1, 3-16:0) [endoplasmic reticulum membrane] <=> triglyceride (1-18:1, 2-18:1, 3-16:0) [lipid particle]

1297. TAG (1-18:1, 2-18:1, 3-16:1) transport, ER membrane-lipid particle
   triglyceride (1-18:1, 2-18:1, 3-16:1) [endoplasmic reticulum membrane] <=> triglyceride (1-18:1, 2-18:1, 3-16:1) [lipid particle]